Cardiolipin Biosynthesis CL(i-12:0/i-12:0/a-17:0/23:0) (SMP0431245)

Organism: Mus musculus
Category: Metabolite Pathway / Metabolic

Summary
Cardiolipin (CL) is an important component of the inner mitochondrial membrane where it constitutes about 20% of the total lipid composition. It is essential for the optimal function of numerous enzymes that are involved in mitochondrial energy metabolism (Wikipedia). Cardiolipin biosynthesis occurs mainly in the mitochondria, but there also exists an alternative synthesis route for CDP-diacylglycerol that takes place in the endoplasmic reticulum. This second route may supplement this pathway. All membrane-localized enzymes are coloured dark green in the image. First, dihydroxyacetone phosphate (or glycerone phosphate) from glycolysis is used by the cytosolic enzyme glycerol-3-phosphate dehydrogenase [NAD(+)] to synthesize sn-glycerol 3-phosphate. Second, the mitochondrial outer membrane enzyme glycerol-3-phosphate acyltransferase esterifies an acyl-group to the sn-1 position of sn-glycerol 3-phosphate to form 1-acyl-sn-glycerol 3-phosphate (lysophosphatidic acid or LPA). Third, the enzyme 1-acyl-sn-glycerol-3-phosphate acyltransferase converts LPA into phosphatidic acid (PA or 1,2-diacyl-sn-glycerol 3-phosphate) by esterifying an acyl-group to the sn-2 position of the glycerol backbone. PA is then transferred to the inner mitochondrial membrane to continue cardiolipin synthesis. Fourth, magnesium-dependent phosphatidate cytidylyltransferase catalyzes the conversion of PA into CDP-diacylglycerol. Fifth, CDP-diacylglycerol--glycerol-3-phosphate 3-phosphatidyltransferase synthesizes phosphatidylglycerophosphate (PGP). Sixth, phosphatidylglycerophosphatase and protein-tyrosine phosphatase dephosphorylates PGP to form phosphatidylglycerol (PG). Last, cardiolipin synthase catalyzes the synthesis of cardiolipin by transferring a phosphatidyl group from a second CDP-diacylglycerol to PG. It requires a divalent metal cation cofactor.

Reactions among these elements
1. Dihydroxyacetone phosphate + NADH => Glycerol 3-phosphate + NAD; enzyme: Glycerol-3-phosphate dehydrogenase [NAD(+)], cytoplasmic (Gpd1)
2. Isododecanoyl-CoA + Glycerol 3-phosphate => Coenzyme A + LysoPA(i-12:0/0:0); enzyme: Glycerol-3-phosphate acyltransferase
3. LysoPA(i-12:0/0:0) + Isododecanoyl-CoA => PA(i-12:0/i-12:0) + Coenzyme A; enzyme: 1-Acyl-sn-glycerol-3-phosphate acyltransferase epsilon
4. Cytidine triphosphate + PA(i-12:0/i-12:0) => Pyrophosphate + CDP-DG(i-12:0/i-12:0); enzyme: Phosphatidate cytidylyltransferase 2
5. CDP-DG(i-12:0/i-12:0) + Glycerol 3-phosphate => PGP(i-12:0/i-12:0) + Cytidine monophosphate; enzyme: CDP-diacylglycerol--glycerol-3-phosphate 3-phosphatidyltransferase, mitochondrial

Proteins
Glycerol-3-phosphate dehydrogenase [NAD(+)], cytoplasmic (Gpd1, P13707); Glycerol-3-phosphate dehydrogenase [NAD(+)], cytoplasmic (Gpd1, Q5DTS5); 1-Acyl-sn-glycerol-3-phosphate acyltransferase epsilon (Agpat5, Q9D1E8); 1-acyl-sn-glycerol-3-phosphate acyltransferase epsilon (Agpat5, Q8CGN6); Phosphatidate cytidylyltransferase 2 (Cds2, Q99L43); Phosphatidate cytidylyltransferase 2 (Cds2, Q6NSU1); CDP-diacylglycerol--glycerol-3-phosphate 3-phosphatidyltransferase, mitochondrial (Pgs1, Q8BHF7); CDP-diacylglycerol--glycerol-3-phosphate 3-phosphatidyltransferase, mitochondrial (Pgs1, Q8R4R7); Phosphatidylglycerophosphatase and protein-tyrosine phosphatase 1 (Ptpmt1, Q66GT5); Phosphatidylglycerophosphatase and protein-tyrosine phosphatase 1 (Ptpmt1, Q9D622); Glycerol-3-phosphate acyltransferase; Cardiolipin synthase

Genes in the diagram
Gpam, Crls1

Metabolites
CDP-DG(i-12:0/i-12:0); Coenzyme A; Cytidine monophosphate; Cytidine triphosphate; Dihydroxyacetone phosphate; Glycerol 3-phosphate; Hydrogen Ion; Isododecanoyl-CoA; LysoPA(i-12:0/0:0); NAD; NADH; PA(i-12:0/i-12:0); PG(16:0/16:0); PGP(i-12:0/i-12:0); Phosphate; Pyrophosphate; Water

References
PMID 3027100, PMID 3755721, PMID 3015943, PMID 1721057, PMID 16682971, PMID 16141072